Purine synthesis in Escherichia coli 2866750
Subsystem of AGORA2 Escherichia coli 2866750, a genome-scale metabolic model of Escherichia coli 2866750, version 2.01. It holds 13 reactions and 13 genes.

1. adenylsuccinate lyase (ADSL1r), EC 4.3.2.2
   N6-(1,2-Dicarboxyethyl)-AMP <-> AMP + Fumarate  (cytosol)
   Genes: (WP_001390129.1 or EC2866750_RS06145) or (WP_001390129.1 or EC2866750_RS06145)

2. adenylosuccinate lyase (ADSL2r), EC 4.3.2.2
   (S)-2-[5-Amino-1-(5-phospho-D-ribosyl)imidazole-4-carboxamido]succinate <-> 5-Amino-1-(5-Phospho-D-ribosyl)imidazole-4-carboxamide + Fumarate  (cytosol)
   Genes: (WP_001390129.1 or EC2866750_RS06145) or (EC2866750_RS06145 or WP_001390129.1)

3. Phosphoribosylaminoimidazolecarboxamide Formyltransferase (AICART), EC 2.1.2.3
   10-Formyltetrahydrofolate + 5-Amino-1-(5-Phospho-D-ribosyl)imidazole-4-carboxamide <-> 5-Formamido-1-(5-phospho-D-ribosyl)imidazole-4-carboxamide + 5,6,7,8-Tetrahydrofolate  (cytosol)
   Genes: 1116030.3.4488_12.peg

4. IMP Cyclohydrolase (IMPC), EC 2.1.2.3, 3.5.4.10
   H2O + IMP <-> 5-Formamido-1-(5-phospho-D-ribosyl)imidazole-4-carboxamide  (cytosol)
   Genes: 1116030.3.4488_12.peg

5. Glutamine Phosphoribosyldiphosphate Amidotransferase (GLUPRT), EC 2.4.2.14
   L-glutamine + H2O + 5-Phospho-alpha-D-ribose 1-diphosphate -> L-glutamate + Diphosphate + 5-Phospho-beta-D-ribosylamine  (cytosol)
   Genes: 1116030.3.2433.peg

6. phosphoribosylglycinamide synthetase (PRAGS), EC 6.3.4.13
   ATP + Glycine + 5-Phospho-beta-D-ribosylamine -> ADP + N1-(5-Phospho-D-ribosyl)glycinamide + H+ + phosphate  (cytosol)
   Genes: 1116030.3.4487.peg

7. phosphoribosylglycinamide formyltransferase, irreversible (GARFTi), EC 2.1.2.2
   10-Formyltetrahydrofolate + N1-(5-Phospho-D-ribosyl)glycinamide -> N2-Formyl-N1-(5-phospho-D-ribosyl)glycinamide + H+ + 5,6,7,8-Tetrahydrofolate  (cytosol)
   Genes: 1116030.3.2005_4.peg or 1116030.3.2704_3.peg

8. Phosphoribosylformylglycinamidine Synthase (PRFGS), EC 6.3.5.3
   ATP + N2-Formyl-N1-(5-phospho-D-ribosyl)glycinamide + L-glutamine + H2O -> ADP + 2-(Formamido)-N1-(5-phospho-D-ribosyl)acetamidine + L-glutamate + H+ + phosphate  (cytosol)
   Genes: 1116030.3.2765_5_6.peg or 1116030.3.2765_5_6.peg

9. phosphoribosylaminoimidazole synthase (PRAIS), EC 6.3.3.1
   ATP + 2-(Formamido)-N1-(5-phospho-D-ribosyl)acetamidine -> ADP + 5-amino-1-(5-phospho-D-ribosyl)imidazole + 2 H+ + phosphate  (cytosol)
   Genes: 1116030.3.2703_8.peg

10. Phosphoribosylaminoimidazole carboxylase (AIRC4), EC 4.1.1.21
   5-amino-1-(5-phospho-D-ribosyl)imidazole + ATP + Bicarbonate -> 5-amino-1-(5-phospho-D-ribosyl)imidazole-4-carboxylate + ADP + H+ + phosphate  (cytosol)
   Genes: 1116030.3.540_9.peg

11. phosphoribosylaminoimidazolesuccinocarboxamide synthase (PRASCSi), EC 6.3.2.6
   5-amino-1-(5-phospho-D-ribosyl)imidazole-4-carboxylate + L-aspartate + ATP -> (S)-2-[5-Amino-1-(5-phospho-D-ribosyl)imidazole-4-carboxamido]succinate + ADP + H+ + phosphate  (cytosol)
   Genes: 1116030.3.2677_10.peg

12. GAR transformylase-T (GART), EC 2.1.2.-
   ATP + Formate + N1-(5-Phospho-D-ribosyl)glycinamide -> ADP + N2-Formyl-N1-(5-phospho-D-ribosyl)glycinamide + H+ + phosphate  (cytosol)
   Genes: EC2866750_RS10170

13. Insosine Kinase (INSK), EC 2.7.1.73
   ATP + Inosine -> ADP + H+ + IMP  (cytosol)
   Genes: EC2866750_RS02490